Lactobacillus delbrueckii subsp. sunkii strain JCM 17838 (Tjmoutinho/Lactobacillus): Reactions with no subsystem (part 2 of 2)
Organism: Lactobacillus delbrueckii subsp. allosunkii
268 reactions and 189 genes.

- 8-methyl-3-hydroxy-decanoyl-ACP => H2O + 8-methyl-trans-dec-2-enoyl-ACP in the cytosol. 8-methyl-3-hydroxy-decanoyl-ACP hydro-lyase (EC 4.2.1.0), no gene assigned.
- NADH + H+ + 8-methyl-trans-dec-2-enoyl-ACP => NAD + 8-methyl-decanoyl-ACP in the cytosol. 8-methyl-trans-dec-2-enoyl-ACP:NAD+ oxidoreductase (A-specific) (EC 1.3.1.0), encoded by 1050107_._4_._peg_._830.
- Malonyl-acyl-carrierprotein- + 8-methyl-decanoyl-ACP => CO2 + ACP + 10-methyl-3-oxo-dodecanoyl-ACP in the cytosol. 8-methyl-decanoyl-ACP:malonyl-[acyl-carrier-protein] C-acyltransferase (decarboxylating) (EC 2.3.1.0), encoded by 1050107_._4_._peg_._820 and 1050107_._4_._peg_._824.
- NADPH + H+ + 10-methyl-3-oxo-dodecanoyl-ACP => NADP + 10-methyl-3-hydroxy-dodecanoyl-ACP in the cytosol. 10-methyl-3-oxo-dodecanoyl-ACP:NADP+ oxidoreductase (EC 1.1.1.0), no gene assigned.
- 10-methyl-3-hydroxy-dodecanoyl-ACP => H2O + 10-methyl-trans-dodec-2-enoyl-ACP in the cytosol. 10-methyl-3-hydroxy-dodecanoyl-ACP hydro-lyase (EC 4.2.1.0), no gene assigned.
- NADH + H+ + 10-methyl-trans-dodec-2-enoyl-ACP => NAD + 10-methyl-dodecanoyl-ACP in the cytosol. 10-methyl-trans-dodec-2-enoyl-ACP:NAD+ oxidoreductase (A-specific) (EC 1.3.1.0), encoded by 1050107_._4_._peg_._830.
- Malonyl-acyl-carrierprotein- + 10-methyl-dodecanoyl-ACP => CO2 + ACP + 12-methyl-3-oxo-tetra-decanoyl-ACP in the cytosol. 10-methyl-dodecanoyl-ACP:malonyl-[acyl-carrier-protein] C-acyltransferase (decarboxylating) (EC 2.3.1.0), encoded by 1050107_._4_._peg_._820 and 1050107_._4_._peg_._824.
- NADPH + H+ + 12-methyl-3-oxo-tetra-decanoyl-ACP => NADP + 12-methyl-3-hydroxy-tetra-decanoyl-ACP in the cytosol. 12-methyl-3-oxo-tetra-decanoyl-ACP:NADP+ oxidoreductase (EC 1.1.1.0), no gene assigned.
- 12-methyl-3-hydroxy-tetra-decanoyl-ACP => H2O + 12-methyl-trans-tetra-dec-2-enoyl-ACP in the cytosol. 12-methyl-3-hydroxy-tetra-decanoyl-ACP hydro-lyase (EC 4.2.1.0), no gene assigned.
- NADH + H+ + 12-methyl-trans-tetra-dec-2-enoyl-ACP => NAD + 12-methyl-tetra-decanoyl-ACP in the cytosol. 12-methyl-trans-tetra-dec-2-enoyl-ACP:NAD+ oxidoreductase (A-specific) (EC 1.3.1.0), encoded by 1050107_._4_._peg_._830.
- Malonyl-acyl-carrierprotein- + 12-methyl-tetra-decanoyl-ACP => CO2 + ACP + 14-methyl-3-oxo-hexa-decanoyl-ACP in the cytosol. 12-methyl-tetra-decanoyl-ACP:malonyl-[acyl-carrier-protein] C-acyltransferase (decarboxylating) (EC 2.3.1.0), encoded by 1050107_._4_._peg_._820 and 1050107_._4_._peg_._824.
- NADPH + H+ + 14-methyl-3-oxo-hexa-decanoyl-ACP => NADP + 14-methyl-3-hydroxy-hexa-decanoyl-ACP in the cytosol. 14-methyl-3-oxo-hexa-decanoyl-ACP:NADP+ oxidoreductase (EC 1.1.1.0), no gene assigned.
- 14-methyl-3-hydroxy-hexa-decanoyl-ACP => H2O + 14-methyl-trans-hexa-dec-2-enoyl-ACP in the cytosol. 14-methyl-3-hydroxy-hexa-decanoyl-ACP hydro-lyase (EC 4.2.1.0), no gene assigned.
- NADH + H+ + 14-methyl-trans-hexa-dec-2-enoyl-ACP => NAD + 14-methyl-hexa-decanoyl-ACP in the cytosol. 14-methyl-trans-hexa-dec-2-enoyl-ACP:NAD+ oxidoreductase (A-specific) (EC 1.3.1.0), encoded by 1050107_._4_._peg_._830.
- => DNA replication in the cytosol. DNA replication, encoded by (1050107_._4_._peg_._1458 or 1050107_._4_._peg_._774) and 1050107_._4_._peg_._1 and 1050107_._4_._peg_._1138 and 1050107_._4_._peg_._1226 and 1050107_._4_._peg_._1250 and 1050107_._4_._peg_._1343 and 1050107_._4_._peg_._1436 and 1050107_._4_._peg_._1442 and 1050107_._4_._peg_._2 and 1050107_._4_._peg_._431 and 1050107_._4_._peg_._5 and 1050107_._4_._peg_._6 and 1050107_._4_._peg_._707 and 1050107_._4_._peg_._758 and 1050107_._4_._peg_._766 and 1050107_._4_._peg_._767 and 1050107_._4_._peg_._8 and 1050107_._4_._peg_._872 and 1050107_._4_._peg_._873.
- ATP + Guanidinoethyl methyl phosphate <=> ADP + H+ + N'-Phosphoguanidinoethyl methyl phosphate in the cytosol. ATP:guanidinoethyyl-methyl-phosphate phosphotransferase (EC 2.7.3.7), encoded by 1050107_._4_._peg_._484.
- ATP + H+ + ribose-5-phosphate <=> ADP + Ribose 1,5-bisphosphate in the cytosol. ATP:D-ribose-5-phosphate 1-phosphotransferase (EC 2.7.1.18), encoded by 1050107_._4_._peg_._634.
- CTP + 1,2-diisohexadecanoyl-sn-glycerol 3-phosphate <=> PPi + H+ + CDP-1,2-diisohexadecanoylglycerol in the cytosol. isohexadecanoyl-phosphatidate cytidylyltransferase (EC 2.7.7.41), encoded by 1050107_._4_._peg_._1191.
- CMP-N-acetylneuraminate + GT1a <=> CMP + H+ + GQ1 in the cytosol. rxn03463 (EC 2.4.99.8), encoded by 1050107_._4_._peg_._1258.
- ATP + Nucleoside phosphate <=> ADP + NDP in the cytosol. ATP:nucleoside-phosphate phosphotransferase (EC 2.7.4.4), encoded by 1050107_._4_._peg_._1252.
- CTP + 1,2-ditetradec-7-enoyl-sn-glycerol 3-phosphate <=> PPi + H+ + CDP-1,2-ditetradec-7-enoylglycerol in the cytosol. CDP-diacylglycerol synthetase (n-C14:1) (EC 2.7.7.41), encoded by 1050107_._4_._peg_._1191.
- H2S2O3 + O-Acetyl-L-serine + trdrd => Acetate + H+ + Sulfite + L-Cysteine + trdox in the cytosol. O3-acetyl-L-serine:thiosulfate 2-amino-2-carboxyethyltransferase (reducing, L-cysteine-forming) (EC 2.5.1.47, 2.5.1.49), encoded by 1050107_._4_._peg_._1299.
- CMP-N-acetylneuraminate + GD1a <=> CMP + H+ + GT1b in the cytosol. rxn03185 (EC 2.4.99.8), encoded by 1050107_._4_._peg_._1258.
- NAD + (R)-Mandelate <=> NADH + H+ + Benzoylformate in the cytosol. rxn02687 (EC 1.1.1.379, 1.2.1.-), encoded by 1050107_._4_._peg_._1199.
- ATP + Volemulose <=> ADP + Sedoheptulose 1-phosphate in the cytosol. ATP:sedoheptulose 1-phosphotransferase (EC 2.7.1.3), encoded by 1050107_._4_._peg_._1644.
- NADH + 2 H+ + Riboflavin <=> NAD + Reduced riboflavin in the cytosol. reduced-riboflavin:NAD+ oxidoreductase (EC 1.5.1.30, 1.5.1.41), encoded by 1050107_._4_._peg_._1261.
- NAD + TTP <=> NADP + H+ + dTDP in the cytosol. NAD kinase (dTTP) (EC 2.7.1.23), encoded by 1050107_._4_._peg_._536.
- H2O + gly-pro-L => Glycine + L-Proline in the cytosol. methionyl aminopeptidase, encoded by 1050107_._4_._peg_._512 or 1050107_._4_._peg_._1265.
- CTP + 1,2-diisotetradecanoyl-sn-glycerol 3-phosphate <=> PPi + H+ + CDP-1,2-diisotetradecanoylglycerol in the cytosol. isotetradecanoyl-phosphatidate cytidylyltransferase (EC 2.7.7.41), encoded by 1050107_._4_._peg_._1191.
- L-Lactate + Ubiquinone-8 => Pyruvate + Ubiquinol-8 in the cytosol. lactate oxidation (EC 1.1.2.3), encoded by 1050107_._4_._peg_._115 or 1050107_._4_._peg_._116 or 1050107_._4_._peg_._93.
- H2O + H+ + Biuret <=> CO2 + NH3 + Urea in the cytosol. Biuret amidohydrolase (EC 3.5.1.84), encoded by 1050107_._4_._peg_._101 or 1050107_._4_._peg_._698.
- NADH + H+ + 14-methyl-trans-pentadec-2-enoyl-ACP => NAD + 14-methyl-pentadecanoyl-ACP in the cytosol. 14-methyl-trans-pentadec-2-enoyl-ACP:NAD+ oxidoreductase (A-specific) (EC 1.3.1.0), encoded by 1050107_._4_._peg_._830.
- ATP + NH3 + Undecaprenyl-diphospho-N-acetylmuramoyl-(N-acetylglucosamine)-L-alanyl-D-glutamyl-L-lysyl-D-alanyl-D-alanine => ADP + Phosphate + H+ + Undecaprenyl-diphospho-N-acetylmuramoyl-(N-acetylglucosamine)-L-alanyl-D-glutaminyl-L-lysyl-D-alanyl-D-alanine in the cytosol. Undecaprenyl-diphospho-N-acetylmuramoyl-(N-acetylglucosamine)- (EC 6.3.1.2), encoded by 1050107_._4_._peg_._1309.
- NADH + H+ + 10-methyl-trans-undec-2-enoyl-ACP => NAD + 10-methyl-undecanoyl-ACP in the cytosol. 10-methyl-trans-undec-2-enoyl-ACP:NAD+ oxidoreductase (A-specific) (EC 1.3.1.0), encoded by 1050107_._4_._peg_._830.
- Malonyl-acyl-carrierprotein- + 10-methyl-undecanoyl-ACP => CO2 + ACP + 12-methyl-3-oxo-tridecanoyl-ACP in the cytosol. 10-methyl-undecanoyl-ACP:malonyl-[acyl-carrier-protein] C-acyltransferase (decarboxylating) (EC 2.3.1.0), encoded by 1050107_._4_._peg_._820 and 1050107_._4_._peg_._824.
- NADH + H+ + 6-methyl-trans-hept-2-enoyl-ACP => NAD + 6-methyl-heptanoyl-ACP in the cytosol. 6-methyl-trans-hept-2-enoyl-ACP:NAD+ oxidoreductase (A-specific) (EC 1.3.1.0), encoded by 1050107_._4_._peg_._830.
- Malonyl-acyl-carrierprotein- + 6-methyl-heptanoyl-ACP => CO2 + ACP + 8-methyl-3-oxo-nonanoyl-ACP in the cytosol. 6-methyl-heptanoyl-ACP:malonyl-[acyl-carrier-protein] C-acyltransferase (decarboxylating) (EC 2.3.1.0), encoded by 1050107_._4_._peg_._820 and 1050107_._4_._peg_._824.
- H+ + dATP + GMP <=> GDP + dADP in the cytosol. guanylate kinase (GMP:dATP), encoded by 1050107_._4_._peg_._1252.
- NAD + 5beta-Cholestane-3alpha,7alpha,26-triol <=> NADH + H+ + 3alpha,7alpha-Dihydroxy-5beta-cholestan-26-al in the cytosol. rxn03282 (EC 1.1.1.1), encoded by 1050107_._4_._peg_._1511 or 1050107_._4_._peg_._837 or 1050107_._4_._peg_._940.
- H2O + Brachiose => 2 D-Glucose in the cytosol. Isomaltose 6-alpha-D-glucanohydrolase (EC 3.2.1.10), encoded by 1050107_._4_._peg_._195.
- H2O + Maltopentaose <=> D-Glucose + Maltotetraose in the cytosol. Maltodextrin glucosidase (maltopentaose), encoded by 1050107_._4_._peg_._195.
- H2O + Maltohexaose <=> D-Glucose + Maltopentaose in the cytosol. Maltodextrin glucosidase (maltohexaose), encoded by 1050107_._4_._peg_._195.
- H2O + Maltotetraose <=> D-Glucose + Amylotriose in the cytosol. Maltodextrin glucosidase (maltotetraose), encoded by 1050107_._4_._peg_._195.
- D-Glucose <=> D-Fructose in the cytosol. D-glucose aldose-ketose-isomerase (EC 5.3.1.5), encoded by 1050107_._4_._peg_._629.
- ATP + D-Fructose <=> ADP + H+ + D-fructose-6-phosphate in the cytosol. ATP:D-fructose 6-phosphotransferase (EC 2.7.1.1, 2.7.1.4), encoded by 1050107_._4_._peg_._1465 or 1050107_._4_._peg_._57.
- ITP + D-fructose-6-phosphate <=> H+ + IDP + D-fructose-1,6-bisphosphate in the cytosol. ITP:D-fructose-6-phosphate 1-phosphotransferase (EC 2.7.1.11), encoded by 1050107_._4_._peg_._1917 or 1050107_._4_._peg_._1918.
- UTP + D-fructose-6-phosphate <=> UDP + H+ + D-fructose-1,6-bisphosphate in the cytosol. UTP:D-fructose-6-phosphate 1-phosphotransferase (EC 2.7.1.11), encoded by 1050107_._4_._peg_._1917 or 1050107_._4_._peg_._1918.
- ADP + D-fructose-6-phosphate <=> AMP + 2 H+ + D-fructose-1,6-bisphosphate in the cytosol. ADP:D-fructose-6-phosphate 1-phosphotransferase (EC 2.7.1.146), encoded by 1050107_._4_._peg_._488.
- CTP + D-fructose-6-phosphate <=> H+ + CDP + D-fructose-1,6-bisphosphate in the cytosol. CTP:D-fructose-6-phosphate 1-phosphotransferase (EC 2.7.1.11), encoded by 1050107_._4_._peg_._1917 or 1050107_._4_._peg_._1918.
- NAD + D-mannitol-1-phosphate <=> NADH + H+ + D-fructose-6-phosphate in the cytosol. D-Mannitol-1-phosphate:NAD+ 5-oxidoreductase (EC 1.1.1.17), encoded by 1050107_._4_._peg_._462 or 1050107_._4_._peg_._462.
- D-mannose-6-phosphate <=> D-fructose-6-phosphate in the cytosol. D-mannose-6-phosphate aldose-ketose-isomerase (EC 5.3.1.8), encoded by 1050107_._4_._peg_._56.
- D-glucose-6-phosphate <=> D-fructose-6-phosphate in the cytosol. D-glucose-6-phosphate aldose-ketose-isomerase (EC 5.3.1.9), encoded by 1050107_._4_._peg_._629.
- H2O + D-Fructose 2,6-bisphosphate <=> Phosphate + 2 H+ + D-fructose-6-phosphate in the cytosol. beta-D-fructose-2,6-bisphosphate 2-phosphohydrolase (EC 3.1.3.46), encoded by 1050107_._4_._peg_._1215.
- H2O + Maltoheptaose <=> D-Glucose + Maltohexaose in the cytosol. Maltodextrin glucosidase (maltoheptaose), encoded by 1050107_._4_._peg_._195.
- => RNA transcription in the cytosol. RNA transcription, encoded by (1050107_._4_._peg_._1112 or 1050107_._4_._peg_._1113 or 1050107_._4_._peg_._1114) and 1050107_._4_._peg_._1186 and 1050107_._4_._peg_._1227 and 1050107_._4_._peg_._143 and 1050107_._4_._peg_._144 and 1050107_._4_._peg_._1939 and 1050107_._4_._peg_._361 and 1050107_._4_._peg_._362 and 1050107_._4_._peg_._395.
- CTP + 1,2-didodecanoyl-sn-glycerol 3-phosphate <=> PPi + H+ + CDP-1,2-didodecanoylglycerol in the cytosol. CDP-diacylglycerol synthetase (n-C12:0) (EC 2.7.7.41), encoded by 1050107_._4_._peg_._1191.
- alpha-D-Hexose 1-phosphate <=> alpha-D-Hexose 6-phosphate in the cytosol. alpha-D-Hexose 1-phosphate 1,6-phosphomutase (EC 5.4.2.2), encoded by 1050107_._4_._peg_._198.
- Acetyl-CoA + Maltose => CoA + Acetyl-maltose in the cytosol. Acetyl-CoA:maltose O-acetyltransferase (EC 2.3.1.79), encoded by 1050107_._4_._peg_._989.
- H2O + Ala-Leu => L-Alanine + L-Leucine in the cytosol. aminopeptidase (EC 3.4.13.18), encoded by 1050107_._4_._peg_._512 or 1050107_._4_._peg_._1265.
- 24 CDPglycerol + Diglucosyl-1,2 diisotetradecanoylglycerol <=> 24 CMP + 24 H+ + Isotetradecanoyllipoteichoic acid (n=24), linked, unsubstituted in the cytosol. isotetradecanoyl-lipoteichoic acid synthesis (n=24), linked, unsubstituted (EC 2.7.8.12), encoded by 1050107_._4_._peg_._418.
- 24 ATP + 24 D-Alanine + Isotetradecanoyllipoteichoic acid (n=24), linked, unsubstituted => 24 PPi + 24 AMP + 48 H+ + Isotetradecanoyllipoteichoic acid (n=24), linked, D-alanine substituted in the cytosol. isotetradecanoyl-lipoteichoic acid synthesis (n=24), unlinked, D-alanine substituted, encoded by 1050107_._4_._peg_._1863.
- 24 UDP-glucose + Isotetradecanoyllipoteichoic acid (n=24), linked, unsubstituted <=> 24 UDP + Isotetradecanoyllipoteichoic acid (n=24), linked, glucose substituted in the cytosol. isotetradecanoyl-lipoteichoic acid synthesis (n=24), linked, glucose substituted (EC 2.4.1.52), encoded by 1050107_._4_._peg_._421.
- NAD + Secondary alcohol <=> NADH + H+ + Ketone in the cytosol. Secondary_alcohol:NAD+ oxidoreductase (EC 1.1.1.1), encoded by 1050107_._4_._peg_._1511 or 1050107_._4_._peg_._837 or 1050107_._4_._peg_._940.
- => Protein biosynthesis in the cytosol. Protein biosynthesis, encoded by (1050107_._4_._peg_._1072 or 1050107_._4_._peg_._883) and (1050107_._4_._peg_._1316 or 1050107_._4_._peg_._1481) and 1050107_._4_._peg_._11 and 1050107_._4_._peg_._1116 and 1050107_._4_._peg_._1117 and 1050107_._4_._peg_._1123 and 1050107_._4_._peg_._1196 and 1050107_._4_._peg_._1217 and 1050107_._4_._peg_._1221 and 1050107_._4_._peg_._1239 and 1050107_._4_._peg_._1249 and 1050107_._4_._peg_._1266 and 1050107_._4_._peg_._1267 and 1050107_._4_._peg_._1320 and 1050107_._4_._peg_._1321 and 1050107_._4_._peg_._1334 and 1050107_._4_._peg_._1335 and 1050107_._4_._peg_._1342 and 1050107_._4_._peg_._1390 and 1050107_._4_._peg_._1415 and 1050107_._4_._peg_._1473 and 1050107_._4_._peg_._1477 and 1050107_._4_._peg_._1488 and 1050107_._4_._peg_._1495 and 1050107_._4_._peg_._1615 and 1050107_._4_._peg_._1940 and 1050107_._4_._peg_._250 and 1050107_._4_._peg_._315 and 1050107_._4_._peg_._319 and 1050107_._4_._peg_._333 and 1050107_._4_._peg_._344 and 1050107_._4_._peg_._350 and 1050107_._4_._peg_._365 and 1050107_._4_._peg_._366 and 1050107_._4_._peg_._368 and 1050107_._4_._peg_._369 and 1050107_._4_._peg_._370 and 1050107_._4_._peg_._371 and 1050107_._4_._peg_._372 and 1050107_._4_._peg_._373 and 1050107_._4_._peg_._374 and 1050107_._4_._peg_._375 and 1050107_._4_._peg_._376 and 1050107_._4_._peg_._377 and 1050107_._4_._peg_._378 and 1050107_._4_._peg_._379 and 1050107_._4_._peg_._380 and 1050107_._4_._peg_._381 and 1050107_._4_._peg_._382 and 1050107_._4_._peg_._383 and 1050107_._4_._peg_._384 and 1050107_._4_._peg_._385 and 1050107_._4_._peg_._386 and 1050107_._4_._peg_._387 and 1050107_._4_._peg_._388 and 1050107_._4_._peg_._392 and 1050107_._4_._peg_._393 and 1050107_._4_._peg_._394 and 1050107_._4_._peg_._396 and 1050107_._4_._peg_._401 and 1050107_._4_._peg_._402 and 1050107_._4_._peg_._434 and 1050107_._4_._peg_._435 and 1050107_._4_._peg_._436 and 1050107_._4_._peg_._656 and 1050107_._4_._peg_._662 and 1050107_._4_._peg_._684 and 1050107_._4_._peg_._7 and 1050107_._4_._peg_._708 and 1050107_._4_._peg_._709 and 1050107_._4_._peg_._736 and 1050107_._4_._peg_._748 and 1050107_._4_._peg_._814 and 1050107_._4_._peg_._815 and 1050107_._4_._peg_._9.
- CTP + 1,2-dihexadec-9-enoyl-sn-glycerol 3-phosphate <=> PPi + H+ + CDP-1,2-dihexadec-9-enoylglycerol in the cytosol. CDP-diacylglycerol synthetase (n-C16:1) (EC 2.7.7.41), encoded by 1050107_._4_._peg_._1191.
- CTP + 1,2-dianteisopentadecanoyl-sn-glycerol 3-phosphate <=> PPi + H+ + CDP-1,2-dianteisopentadecanoylglycerol in the cytosol. anteisopentadecanoyl-phosphatidate cytidylyltransferase (EC 2.7.7.41), encoded by 1050107_._4_._peg_._1191.
- 5 H2O + Dextrin => 6 D-Glucose in the cytosol. Maltodextrin glucosidase (dextrin), encoded by 1050107_._4_._peg_._195.
- UDP-glucosamine <=> UDP-galactosamine in the cytosol. UDPglucosamine 4-epimerase (EC 5.1.3.16), encoded by 1050107_._4_._peg_._1580 or 1050107_._4_._peg_._1739.
- H2O + Arbutin-6P <=> D-glucose-6-phosphate + Quinol in the cytosol. Arbutin 6-phosphate glucohydrolase (EC 3.2.1.86), encoded by 1050107_._4_._peg_._1111 or 1050107_._4_._peg_._126 or 1050107_._4_._peg_._285.
- H2O + Salicin-6P => D-glucose-6-phosphate + Saligenin in the cytosol. 6-phospho-beta-glucosidase, encoded by 1050107_._4_._peg_._1111 or 1050107_._4_._peg_._126 or 1050107_._4_._peg_._285.
- ATP + Phycite <=> ADP + D-Erythritol 4-phosphate in the cytosol. ATP:erythritol 4-phosphotransferase (EC 2.7.1.27), encoded by 1050107_._4_._peg_._1832.
- hexadecanoyl-acp + Malonyl-acyl-carrierprotein- => CO2 + ACP + 3-Oxooctodecanoyl-ACP in the cytosol. 3-Oxooctodecanoyl-ACP:malonyl-[acyl-carrier-protein] C-acyltransferase (decarboxylating) (EC 2.3.1.0), encoded by 1050107_._4_._peg_._820 and 1050107_._4_._peg_._824.
- H2O + 5-Hydroxyisourate => CO2 + H+ + (R)-Allantoin in the cytosol. rxn04132, no gene assigned.
- 24 CDPglycerol + Diglucosyl-1,2 dianteisopentadecanoylglycerol <=> 24 CMP + 24 H+ + Anteisopentadecanoyllipoteichoic acid (n=24), linked, unsubstituted in the cytosol. anteisopentadecanoyl-lipoteichoic acid synthesis (n=24), linked, unsubstituted (EC 2.7.8.12), encoded by 1050107_._4_._peg_._418.
- 24 UDP-glucose + Anteisopentadecanoyllipoteichoic acid (n=24), linked, unsubstituted <=> 24 UDP + Anteisopentadecanoyllipoteichoic acid (n=24), linked, glucose substituted in the cytosol. anteisopentadecanoyl-lipoteichoic acid synthesis (n=24), linked, glucose substituted (EC 2.4.1.52), encoded by 1050107_._4_._peg_._421.
- 24 ATP + 24 D-Alanine + Anteisopentadecanoyllipoteichoic acid (n=24), linked, unsubstituted => 24 PPi + 24 AMP + 47 H+ + Anteisopentadecanoyllipoteichoic acid (n=24), linked, D-alanine substituted in the cytosol. anteisopentadecanoyl-lipoteichoic acid synthesis (n=24), unlinked, D-alanine substituted, encoded by 1050107_._4_._peg_._1863.
- Protein L-cysteine + DNA containing 6-O-methylguanine <=> Protein S-methyl-L-cysteine + DNA containing guanine in the cytosol. DNA-6-O-methylguanine:protein-L-cysteine S-methyltransferase (EC 2.1.1.63), encoded by 1050107_._4_._peg_._239.
- ATP + Protein histidine <=> ADP + H+ + Protein N-pros-phosphohistidine in the cytosol. ATP:protein-L-histidine N(pi)-phosphotransferase (EC 2.7.13.1), encoded by 1050107_._4_._peg_._623.
- CTP + 1,2-dioctadec-11-enoyl-sn-glycerol 3-phosphate <=> PPi + H+ + CDP-1,2-dioctadec-11-enoylglycerol in the cytosol. CDP-diacylglycerol synthetase (n-C18:1) (EC 2.7.7.41), encoded by 1050107_._4_._peg_._1191.
- CMP-N-acetylneuraminate + GM2 <=> CMP + H+ + GD2 in the cytosol. rxn06750 (EC 2.4.99.8), encoded by 1050107_._4_._peg_._1258.
- CTP + 1,2-dihexadecanoyl-sn-glycerol 3-phosphate <=> PPi + H+ + CDP-1,2-dihexadecanoylglycerol in the cytosol. CDP-diacylglycerol synthetase (n-C16:0) (EC 2.7.7.41), encoded by 1050107_._4_._peg_._1191.
- NADH + H+ + 4-methyl-trans-pent-2-enoyl-ACP => NAD + 4-methyl-pentanoyl-ACP in the cytosol. 4-methyl-trans-pent-2-enoyl-ACP:NAD+ oxidoreductase (A-specific) (EC 1.3.1.0), encoded by 1050107_._4_._peg_._830.
- Malonyl-acyl-carrierprotein- + 4-methyl-pentanoyl-ACP => CO2 + ACP + 6-methyl-3-oxo-heptanoyl-ACP in the cytosol. 4-methyl-pentanoyl-ACP:malonyl-[acyl-carrier-protein] C-acyltransferase (decarboxylating) (EC 2.3.1.0), encoded by 1050107_._4_._peg_._820 and 1050107_._4_._peg_._824.
- NADH + H+ + 12-methyl-trans-tridec-2-enoyl-ACP => NAD + 12-methyl-tridecanoyl-ACP in the cytosol. 12-methyl-trans-tridec-2-enoyl-ACP:NAD+ oxidoreductase (A-specific) (EC 1.3.1.0), encoded by 1050107_._4_._peg_._830.
- Malonyl-acyl-carrierprotein- + 12-methyl-tridecanoyl-ACP => CO2 + ACP + 14-methyl-3-oxo-pentadecanoyl-ACP in the cytosol. 12-methyl-tridecanoyl-ACP:malonyl-[acyl-carrier-protein] C-acyltransferase (decarboxylating) (EC 2.3.1.0), encoded by 1050107_._4_._peg_._820 and 1050107_._4_._peg_._824.
- Protein serine <=> [Protein]-D-serine in the cytosol. [Protein]-L-serine epimerase (EC 5.1.1.16), encoded by 1050107_._4_._peg_._471.
- ADP + ribose-5-phosphate <=> Phosphate + ADPribose in the cytosol. ADP:D-ribose-5-phosphate adenylyltransferase (EC 2.7.7.35), encoded by 1050107_._4_._peg_._1671.
- 24 CDPglycerol + Diglucosyl-1,2 diisopentadecanoylglycerol <=> 24 CMP + 24 H+ + Isopentadecanoyllipoteichoic acid (n=24), linked, unsubstituted in the cytosol. isopentadecanoyl-lipoteichoic acid synthesis (n=24), linked, unsubstituted (EC 2.7.8.12), encoded by 1050107_._4_._peg_._418.
- 24 UDP-glucose + Isopentadecanoyllipoteichoic acid (n=24), linked, unsubstituted <=> 24 UDP + Isopentadecanoyllipoteichoic acid (n=24), linked, glucose substituted in the cytosol. isopentadecanoyl-lipoteichoic acid synthesis (n=24), linked, glucose substituted (EC 2.4.1.52), encoded by 1050107_._4_._peg_._421.
- 24 ATP + 24 D-Alanine + Isopentadecanoyllipoteichoic acid (n=24), linked, unsubstituted => 24 PPi + 24 AMP + 48 H+ + Isopentadecanoyllipoteichoic acid (n=24), linked, D-alanine substituted in the cytosol. isopentadecanoyl-lipoteichoic acid synthesis (n=24), unlinked, D-alanine substituted, encoded by 1050107_._4_._peg_._1863.
- CMP-N-acetylneuraminate + alpha-N-Acetylneuraminyl-2,3-beta-D-galactosyl-R <=> CMP + H+ + alpha-N-Acetylneuraminyl-2,8-alpha-N-acetylneuraminyl-2,3-beta-D- galactosyl-R in the cytosol. CMP-N-acetylneuraminate:alpha-N-acetylneuraminyl-2,3-beta-D-galactoside alpha-2,8-N-acetylneuraminyltransferase (EC 2.4.99.8), encoded by 1050107_._4_._peg_._1258.
- H2O + S-Methyl-3-phospho-1-thio-D-glycerate <=> Phosphate + H+ + S-Methyl-1-thio-D-glycerate in the cytosol. S-Methyl-3-phospho-1-thio-D-glycerate phosphohydrolase (EC 3.1.3.14), encoded by 1050107_._4_._peg_._946.
- 3-Lysolecithin <=> 2-Lysolecithin in the cytosol. Lysolecithin 2,3-acylmutase (EC 5.4.1.1), encoded by 1050107_._4_._peg_._596.
- CTP + 1,2-diisopentadecanoyl-sn-glycerol 3-phosphate <=> PPi + H+ + CDP-1,2-diisopentadecanoylglycerol in the cytosol. isopentadecanoyl-phosphatidate cytidylyltransferase (EC 2.7.7.41), encoded by 1050107_._4_._peg_._1191.
- NAD + Dihydrolipoamide <=> NADH + H+ + Lipoamide in the cytosol. Dihydrolipoamide:NAD+ oxidoreductase (EC 1.8.1.4), encoded by 1050107_._4_._peg_._695.
- H2O + cellobiose 6-phoshate => D-Glucose + D-glucose-6-phosphate in the cytosol. 6-phospho-beta-D-glucosyl-(1->4)-D-glucose 6-phosphoglucohydrolase (EC 3.2.1.86), encoded by (1050107_._4_._peg_._1111 or 1050107_._4_._peg_._126 or 1050107_._4_._peg_._285) or (1050107_._4_._peg_._1111 or 1050107_._4_._peg_._126 or 1050107_._4_._peg_._285).
- NADH + H+ + 8-methyl-trans-non-2-enoyl-ACP => NAD + 8-methyl-nonanoyl-ACP in the cytosol. 8-methyl-trans-non-2-enoyl-ACP:NAD+ oxidoreductase (A-specific) (EC 1.3.1.0), encoded by 1050107_._4_._peg_._830.
- Malonyl-acyl-carrierprotein- + 8-methyl-nonanoyl-ACP => CO2 + ACP + 10-methyl-3-oxo-undecanoyl-ACP in the cytosol. 8-methyl-nonanoyl-ACP:malonyl-[acyl-carrier-protein] C-acyltransferase (decarboxylating) (EC 2.3.1.0), encoded by 1050107_._4_._peg_._820 and 1050107_._4_._peg_._824.
- 24 CDPglycerol + Diglucosyl-1,2 dimyristoylglycerol <=> 24 CMP + 24 H+ + Myristoyllipoteichoic acid (n=24), linked, unsubstituted in the cytosol. myristoyl-lipoteichoic acid synthesis (n=24), linked, unsubstituted (EC 2.7.8.12), encoded by 1050107_._4_._peg_._418.
- 24 ATP + 24 D-Alanine + Myristoyllipoteichoic acid (n=24), linked, unsubstituted => 24 PPi + 24 AMP + 50 H+ + Myristoyllipoteichoic acid (n=24), linked, D-alanine substituted in the cytosol. myristoyl-lipoteichoic acid synthesis (n=24), unlinked, D-alanine substituted, encoded by 1050107_._4_._peg_._1863.
- 24 UDP-glucose + Myristoyllipoteichoic acid (n=24), linked, unsubstituted <=> 24 UDP + Myristoyllipoteichoic acid (n=24), linked, glucose substituted in the cytosol. myristoyl-lipoteichoic acid synthesis (n=24), linked, glucose substituted (EC 2.4.1.52), encoded by 1050107_._4_._peg_._421.
- ATP + NH3 + Undecaprenyl-diphospho-N-acetylmuramoyl--N-acetylglucosamine-L-ala-D-glu-meso-2-6-diaminopimeloyl-D-ala-D-ala => ADP + Phosphate + H+ + Undecaprenyl-diphospho-N-acetylmuramoyl-(N-acetylglucosamine)-L-alanyl-D-glutaminyl-meso-2,6-diaminopimeloyl-D-alanyl-D-alanine in the cytosol. Undecaprenyl-diphospho-N-acetylmuramoyl-(N-acetylglucosamine)- (EC 6.3.1.2), encoded by 1050107_._4_._peg_._1309.
- 45 CDPglycerol + N-Acetyl-beta-D-mannosaminyl-1,4-N-acetyl-D- glucosaminyldiphosphoundecaprenol <=> 45 CMP + 45 H+ + Prenol-45n teichoic acid in the cytosol. CDP-glycerol:poly(glycerophosphate) glycerophosphotransferase (EC 2.7.8.12), encoded by 1050107_._4_._peg_._418 and 1050107_._4_._peg_._418.
- 45 UDP-glucose + Prenol-45n teichoic acid <=> 45 UDP + Prenol-45n teichoic acid-glucose substituted in the cytosol. Poly(glycerol-phosphate) alpha-glucosyltransferase (EC 2.4.1.52), encoded by 1050107_._4_._peg_._421.
- 45 ATP + 45 D-Alanine + Prenol-45n teichoic acid => 45 PPi + 45 AMP + 90 H+ + Prenol-45n teichoic acid-alanine substituted in the cytosol. D-alanine-poly(phosphoribitol) ligase (EC 6.1.1.13), encoded by 1050107_._4_._peg_._1863 and 1050107_._4_._peg_._1865 and 1050107_._4_._peg_._1866.
- AMP + Triphosphate <=> ADP + PPi in the cytosol. adenylate kinase (Inorganic triphosphate), encoded by 1050107_._4_._peg_._390.
- H2O + 5-Hydroxyisourate => CO2 + H+ + Allantoin in the cytosol. rxn04133, no gene assigned.
- 24 CDPglycerol + Diglucosyl-1,2 dipalmitoylglycerol <=> 24 CMP + 24 H+ + Palmitoyllipoteichoic acid (n=24), linked, unsubstituted in the cytosol. palmitoyl-lipoteichoic acid synthesis (n=24), linked, unsubstituted (EC 2.7.8.12), encoded by 1050107_._4_._peg_._418.
- 24 UDP-glucose + Palmitoyllipoteichoic acid (n=24), linked, unsubstituted <=> 24 UDP + Palmitoyllipoteichoic acid (n=24), linked, glucose substituted in the cytosol. palmitoyl-lipoteichoic acid synthesis (n=24), linked, glucose substituted (EC 2.4.1.52), encoded by 1050107_._4_._peg_._421.
- 24 ATP + 24 D-Alanine + Palmitoyllipoteichoic acid (n=24), linked, unsubstituted => 24 PPi + 24 AMP + 48 H+ + Palmitoyllipoteichoic acid (n=24), linked, D-alanine substituted in the cytosol. palmitoyl-lipoteichoic acid synthesis (n=24), unlinked, D-alanine substituted, encoded by 1050107_._4_._peg_._1863.
- H2O2 + trdrd => 2 H2O + trdox in the cytosol. hydrogen peroxide reductase (thioredoxin) (EC 1.11.1.-), encoded by Thioredoxin.
- H2O + Cystathionine => NH3 + Pyruvate + Homocysteine in the cytosol. Cystathionine L-homocysteine-lyase (deaminating) (EC 4.4.1.8), encoded by 1050107_._4_._peg_._1270.
- NADH + H+ + trans-Octodec-2-enoyl-ACP => NAD + Octodecanoyl-ACP in the cytosol. trans-Octodec-2-enoyl-ACP:NAD+ oxidoreductase (A-specific) (EC 1.3.1.0), encoded by 1050107_._4_._peg_._830.
- CMP-N-acetylneuraminate + GM1 <=> CMP + H+ + GD1b in the cytosol. rxn06759 (EC 2.4.99.8), encoded by 1050107_._4_._peg_._1258.
- CTP + 1,2-ditetradecanoyl-sn-glycerol 3-phosphate <=> PPi + H+ + CDP-1,2-ditetradecanoylglycerol in the cytosol. CDP-diacylglycerol synthetase (n-C14:0) (EC 2.7.7.41), encoded by 1050107_._4_._peg_._1191.
- S-Alkyl-L-cysteine S-oxide <=> Dehydroalanine + Alkyl sulfenate in the cytosol. S-Alkyl-L-cysteine S-oxide alkyl-sulfenate-lyase (EC 4.4.1.4), encoded by 1050107_._4_._peg_._1270.
- 2-Dehydropantoate <=> Formaldehyde + 3-Methyl-2-oxobutanoate in the cytosol. 2-dehydropantoate formaldehyde-lyase (3-methyl-2-oxobutanoate-forming) (EC 2.1.2.11, 4.1.2.12), encoded by 1050107_._4_._peg_._1277.
- NAD + Formaldehyde + Mycothiol <=> NADH + H+ + S-Formylmycothiol in the cytosol. formaldehyde:NAD+ oxidoreductase (mycothiol-formylating) (EC 1.2.1.-, 1.2.1.66), encoded by 1050107_._4_._peg_._1199.
- H2O + 30 UDP-glucose + 30 UDP-N-acetyl-D-galactosamine => 30 UDP + 30 H+ + 30 UMP + tcam in the cytosol. TECA4S, no gene assigned.
- O2 + 2 2-Octaprenylphenol => 2 2-Octaprenyl-6-hydroxyphenol in the cytosol. 2-octaprenylphenol hydroxylase, no gene assigned.
- Isopentenyldiphosphate + all-trans-Hexaprenyl diphosphate => PPi + H+ + all-trans-Heptaprenyl diphosphate in the cytosol. trans-hexaprenyltranstransferase (EC 2.5.1.-, 2.5.1.30), no gene assigned.
- Isopentenyldiphosphate + all-trans-Heptaprenyl diphosphate => PPi + H+ + Farnesylfarnesylgeraniol in the cytosol. rxn12008 (EC 2.5.1.-), no gene assigned.
- O2 + 2-Octaprenyl-6-methoxyphenol => H2O + 2-Octaprenyl-6-methoxy-1,4-benzoquinone in the cytosol. 2-octaprenyl-6-methoxyphenol hydroxylase, no gene assigned.
- H+ + ocdca + Glycerophosphoglycerol => H2O + 2-Acyl-sn-glycero-3-phosphoglycerol octadecanoyl in the cytosol. Lysophospholipase L2 (2-acylglycerophosphoglycerol, n-C18:0) (EC 3.1.1.5), no gene assigned.
- H+ + ocdca + 2-Acyl-sn-glycero-3-phosphoglycerol octadecanoyl => H2O + Phosphatidylglycerol dioctadecanoyl in the cytosol. Phospholipase A1 (phosphatidylglycerol, n-C18:0) (periplasm) (EC 3.1.1.32), no gene assigned.
- 2 Phosphatidylglycerol dioctadecanoyl => Glycerol + Stearoylcardiolipin (B. subtilis) in the cytosol. stearoyl-cardiolipin synthase, no gene assigned.
- H+ + Glycerophosphoethanolamine + ocdca => H2O + 2-Acyl-sn-glycero-3-phosphoethanolamine (n-C18:0) in the cytosol. Lysophospholipase L2 (2-acylglycerophosphoethanolamine, n-C18:0) (EC 3.1.1.5), no gene assigned.
- H+ + ocdca + 2-Acyl-sn-glycero-3-phosphoethanolamine (n-C18:0) => H2O + phosphatidylethanolamine dioctadecanoyl in the cytosol. Phospholipase A1 (phosphatidylethanolamine, n-C18:0) (periplasm) (EC 3.1.1.32), no gene assigned.
- ATP + H2CO3 + Holo-[carboxylase] <=> ADP + Phosphate + H+ + Carboxybiotin-carboxyl-carrier protein in the cytosol. biotin-carboxyl-carrier-protein:carbon-dioxide ligase (ADP-forming) (EC 6.3.4.14), encoded by 1050107_._4_._peg_._825 and 1050107_._4_._peg_._827.
- Acetyl-CoA + Carboxybiotin-carboxyl-carrier protein => Malonyl-CoA + Holo-[carboxylase] in the cytosol. Acetyl-CoA:carbon-dioxide ligase (ADP-forming) (EC 6.4.1.2), encoded by 1050107_._4_._peg_._828 and 1050107_._4_._peg_._829.
- ADPglucose + glycogen(n-1) <=> ADP + Glycogen in the cytosol. glycogen synthase (ADPGlc) (EC 2.4.1.21), encoded by 1050107_._4_._peg_._1567.
- Phosphate + Glycogen <=> Glucose-1-phosphate + glycogen(n-1) in the cytosol. 1,4-alpha-glucan-branching enzyme, encoded by 1050107_._4_._peg_._1566.
- S-Adenosyl-L-methionine + [Myelin basic protein]-arginine <=> S-Adenosyl-homocysteine + H+ + [Myelin basic protein]-N(omega)-methylarginine in the cytosol. S-Adenosyl-L-methionine:[myelin-basic-protein]-arginine Nw-methyltransferase (EC 2.1.1.126), encoded by 1050107_._4_._peg_._733.
- S-Adenosyl-homocysteine + H+ + Menaquinone 7 => S-Adenosyl-L-methionine + 2dmmq7 in the cytosol. S-adenosylmethione:2-demthylmenaquinone methyltransferase (menaquinone 7), no gene assigned.
- S-Adenosyl-L-methionine + 2-Demethylmenaquinone 8 => S-Adenosyl-homocysteine + H+ + Menaquinone 8 in the cytosol. S-adenosylmethione:2-demethylmenaquinone methyltransferase, no gene assigned.
- L-Lactate + Menaquinone 8 => Pyruvate + Menaquinol 8 in the cytosol. L-Lactate dehydrogenase (menaquinone) (EC 1.1.2.3), encoded by 1050107_._4_._peg_._115 or 1050107_._4_._peg_._116 or 1050107_._4_._peg_._93.
- NADH + CO2 + PPi + H+ + 2dmmq7 => NAD + 1-4-Dihydroxy-2-naphthoate + all-trans-Heptaprenyl diphosphate in the cytosol. 1,4-dihydroxy-2-naphthoate octaprenyltransferase, no gene assigned.